toluene degradation to benzoate in an organism or community that the file does not name
Subsystem of filtered-Reactions.tbl (DriesClose/Validation-PaRMMoSaHN), a genome-scale metabolic model of an organism or community that the file does not name. It holds 6 reactions and 1 gene.

1. 4-hydroxybenzaldehyde:NAD+ oxidoreductase, EC 1.2.1.28
   H2O + NAD + p-Hydroxybenzaldehyde ⇌ 2 H+ + NADH + 4-Hydroxybenzoate  (cytosol)

2. Benzaldehyde:NAD+ oxidoreductase, EC 1.2.1.28
   H2O + NAD + Benzaldehyde ⇌ 2 H+ + NADH + Benzoate  (cytosol)
   Genes: OCPOBL_10960

3. p-Methylbenzaldehyde:NADP+ oxidoreductase, EC 1.2.1.7
   H2O + NADP + p-Tolualdehyde ⇌ 2 H+ + NADPH + Toluate  (cytosol)
   Genes: OCPOBL_10960

4. rxn03934, EC 1.2.1.7
   H2O + NADP + o-Tolualdehyde ⇌ 2 H+ + NADPH + o-Toluate  (cytosol)
   Genes: OCPOBL_10960

5. rxn03935, EC 1.2.1.7
   H2O + NADP + m-Tolualdehyde ⇌ 2 H+ + NADPH + m-toluate  (cytosol)
   Genes: OCPOBL_10960

6. 3-hydroxybenzaldehyde:NAD+ oxidoreductase, EC 1.2.1.28
   H2O + NAD + 3-Hydroxybenzaldehyde ⇌ 2 H+ + NADH + 3-Hydroxybenzoate  (cytosol)